model_modified (SysBioChalmers/EnzymeConstrained_humanModels): Inositol phosphate metabolism
Organism: Homo sapiens
84 reactions and 90 genes.

1. HMR_7654, EC 2.7.4.21
   5-pp-inspP5 + H2O → H+ + myo-inositol-hexakisphosphate + Pi  (nucleus)
   Genes: IP6K2 or PPIP5K2 or PPIP5K1 or IP6K1

2. HMR_8800, EC 2.7.1.151
   1D-myo-inositol-1,3,4,6-tetrakisphosphate + ATP → 1D-myo-inositol-1,3,4,5,6-pentakisphosphate + ADP + H+  (nucleus)
   Genes: IPMK

3. HMR_8836, EC 2.7.4.21
   1D-myo-inositol-bisdiphosphate-tetrakisphosphate + 2 H2O → 1D-myo-inositol-1,3,4,5,6-pentakisphosphate + Pi + PPi  (nucleus)
   Genes: IP6K2 or PPIP5K2 or PPIP5K1 or IP6K1

4. Diphosphoinositol-1, 3, 4, 6-Tetrakisphosphate Diphosphohydrolase, Nucleus
   1D-myo-inositol-bisdiphosphate-tetrakisphosphate + H2O → 1D-myo-inositol-1,3,4,5,6-pentakisphosphate + H+ + Pi  (nucleus)
   Genes: IP6K2 or IP6K1
   Evidence: PMID 11502751

5. HMR_0663, EC 3.1.4.11
   H2O + PI pool → 1,2-diacylglycerol-LD-PI pool + inositol-1-phosphate  (cytosol)
   Genes: PLCB4 or PLCH1 or PLCD4 or PLCG1 or PLCE1 or PLCB3 or PLCL2 or PLCD3 or PLCD1 or ENSG00000197943 or PLCXD2
   Evidence: PMID 11509606, 7356635

6. HMR_4308, EC 5.5.1.4
   inositol-1-phosphate → glucose-6-phosphate  (cytosol)
   Genes: ISYNA1
   Evidence: PMID 12941308

7. HMR_6572, EC 5.5.1.4
   glucose-6-phosphate → 1D-myo-inositol-3-phosphate  (cytosol)
   Genes: ISYNA1

8. HMR_6571, EC 3.1.3.25
   1D-myo-inositol-3-phosphate + H2O → inositol + Pi  (cytosol)
   Genes: BPNT2 or IMPA1 or IMPA2

9. HMR_6540, EC 3.1.3.25
   H2O + inositol-1-phosphate → inositol + Pi  (cytosol)
   Genes: BPNT2 or IMPA1 or IMPA2
   Evidence: PMID 1319157, 2829849, 2906139, 2999094

10. HMR_6542, EC 2.7.1.137
   ATP + PI pool → 1-phosphatidyl-1D-myo-inositol-3-phosphate + ADP + H+  (cytosol)
   Genes: PIK3C3

11. HMR_6543, EC 3.1.3.64
   1-phosphatidyl-1D-myo-inositol-3-phosphate + H2O → PI pool + Pi  (cytosol)
   Genes: MTMR12 or MTM1
   Evidence: PMID 7556092

12. HMR_6546, EC 2.7.1.67
   ATP + PI pool → 1-phosphatidyl-1D-myo-inositol-4-phosphate + ADP + H+  (cytosol)
   Genes: PI4K2B or PI4KB or PI4K2A or PI4KA or ENSG00000281028
   Evidence: PMID 7556092

13. HMR_6547, EC 3.1.3.-
   1-phosphatidyl-1D-myo-inositol-4-phosphate + H2O → PI pool + Pi  (cytosol)
   Genes: PHPT1 or MTMR1 or MTMR2 or MTMR8 or TNS2 or NT5DC3 or FIG4 or NT5C or SGPP1 or CTDSPL2 or MTMR6 or DUSP11 or PTPDC1 or PLPP7 or SGPP2 or MTMR14 or INPPL1 or PMPCA or INPP5F or NT5M or PLPP6 or SACM1L or MDP1
   Evidence: PMID 7556092

14. HMR_6579, EC 2.7.1.68
   ATP + PI pool → 1-phosphatidyl-1D-myo-inositol-5-phosphate + ADP  (cytosol)
   Genes: PIP5K1A or PIP5KL1 or PIP5K1C
   Evidence: PMID 9211928, 10231032, 11493657, 10358929

15. HMR_6554, EC 2.7.1.149
   1-phosphatidyl-1D-myo-inositol-5-phosphate + ATP → ADP + phosphatidylinositol-4,5-bisphosphate  (cytosol)
   Genes: PIP4K2A or PIP4K2C or PIP4K2B
   Evidence: PMID 9356448, 7567999, 11756679, 9295334, 7556092

16. HMR_6552, EC 3.1.3.36
   H2O + phosphatidylinositol-4,5-bisphosphate → 1-phosphatidyl-1D-myo-inositol-4-phosphate + Pi  (cytosol)
   Genes: SYNJ2 or OCRL or INPP5E or SYNJ1 or INPP5B

17. HMR_6548, EC 2.7.1.154
   1-phosphatidyl-1D-myo-inositol-4-phosphate + ATP → 1-phosphatidyl-1D-myo-inositol-3,4-bisphosphate + ADP + H+  (cytosol)
   Genes: PIK3C2A and PIK3C2B

18. 1-Phosphatidyl-1D-Myo-Inositol-3, 4-Bisphosphate 4-Phosphohydrolase, EC 3.1.3.66
   1-phosphatidyl-1D-myo-inositol-3,4-bisphosphate + H2O → 1-phosphatidyl-1D-myo-inositol-3-phosphate + Pi  (cytosol)
   Genes: INPP4A or INPP4B

19. HMR_6544, EC 2.7.1.150
   1-phosphatidyl-1D-myo-inositol-3-phosphate + ATP → 1-phosphatidyl-myo-inositol-3,5-bisphosphate + ADP  (cytosol)
   Genes: PIKFYVE
   Evidence: PMID 9211928, 10231032, 11493657, 10358929

20. HMR 6545, EC 3.1.3.-
   1-phosphatidyl-myo-inositol-3,5-bisphosphate + H2O → 1-phosphatidyl-1D-myo-inositol-3-phosphate + Pi  (cytosol)
   Genes: PHPT1 or MTMR1 or MTMR2 or MTMR8 or TNS2 or NT5DC3 or FIG4 or NT5C or SGPP1 or CTDSPL2 or MTMR6 or DUSP11 or PTPDC1 or PLPP7 or SGPP2 or MTMR14 or INPPL1 or PMPCA or INPP5F or NT5M or PLPP6 or SACM1L or MDP1

21. HMR_8813, EC 2.7.1.68
   1-phosphatidyl-1D-myo-inositol-3-phosphate + ATP → 1-phosphatidyl-1D-myo-inositol-3,4-bisphosphate + ADP + H+  (cytosol)
   Genes: PIP5K1A or PIP5KL1 or PIP5K1C

22. Phosphatidylinositol-3, 4, 5-Trisphosphate 3-Phosphatase, EC 3.1.3.67
   1-phosphatidyl-1D-myo-inositol-3,4-bisphosphate + H2O → 1-phosphatidyl-1D-myo-inositol-4-phosphate + Pi  (cytosol)
   Genes: PTEN

23. HMR_6551, EC 2.7.1.68
   1-phosphatidyl-1D-myo-inositol-4-phosphate + ATP → ADP + H+ + phosphatidylinositol-4,5-bisphosphate  (cytosol)
   Genes: PIP5K1A or PIP5KL1 or PIP5K1C

24. HMR_6553, EC 3.1.3.78
   H2O + phosphatidylinositol-4,5-bisphosphate → 1-phosphatidyl-1D-myo-inositol-5-phosphate + Pi  (cytosol)
   Genes: PIP4P2 or PIP4P1

25. Phosphatidylinositol-3, 4, 5-Trisphosphate 3-Phosphatase, EC 3.1.3.67
   1-phosphatidyl-1D-myo-inositol-5-phosphate + H2O → PI pool + Pi  (cytosol)
   Genes: PTEN
   Evidence: PMID 7556092, 9367831

26. HMR_8832, EC 3.1.4.11
   H2O + PI pool → 1,2-diacylglycerol-LD-TAG pool + H+ + inositol-1-phosphate  (cytosol)
   Genes: PLCB4 or PLCH1 or PLCD4 or PLCG1 or PLCE1 or PLCB3 or PLCL2 or PLCD3 or PLCD1 or ENSG00000197943 or PLCXD2

27. HMR_6587, EC 2.7.1.137
   1-phosphatidyl-1D-myo-inositol-5-phosphate + ATP → 1-phosphatidyl-myo-inositol-3,5-bisphosphate + ADP + H+  (cytosol)
   Genes: PIK3C3
   Evidence: PMID 9211928, 9043658, 11493657, 10358929

28. HMR_8824, EC 2.7.1.137
   1-phosphatidyl-1D-myo-inositol-5-phosphate + ATP → ADP + H+ + phosphatidylinositol-3,5-bisphosphate  (cytosol)
   Genes: PIK3C3

29. HMR_6591, EC 3.1.3.-
   H2O + phosphatidylinositol-3,5-bisphosphate → 1-phosphatidyl-1D-myo-inositol-5-phosphate + Pi  (cytosol)
   Genes: PHPT1 or MTMR1 or MTMR2 or MTMR8 or TNS2 or NT5DC3 or FIG4 or NT5C or SGPP1 or CTDSPL2 or MTMR6 or DUSP11 or PTPDC1 or PLPP7 or SGPP2 or MTMR14 or INPPL1 or PMPCA or INPP5F or NT5M or PLPP6 or SACM1L or MDP1
   Evidence: PMID 7556092

30. 1-Phosphatidylinositol-4-Phosphate 5-Kinase, EC 2.7.1.68
   ATP + phosphatidylinositol-3,5-bisphosphate → ADP + H+ + phosphatidylinositol-3,4,5-trisphosphate  (cytosol)
   Genes: PIP5K1A or PIP5KL1 or PIP5K1C
   Evidence: PMID 9211928, 10231032, 11493657, 10358929

31. HMR_6556, EC 3.1.3.67
   H2O + phosphatidylinositol-3,4,5-trisphosphate → phosphatidylinositol-4,5-bisphosphate + Pi  (cytosol)
   Genes: PTEN

32. HMR_6555, EC 2.7.1.153
   ATP + phosphatidylinositol-4,5-bisphosphate → ADP + H+ + phosphatidylinositol-3,4,5-trisphosphate  (cytosol)
   Genes: (PIK3CA and PIK3R1) or PIK3CB or PIK3R2 or PIK3R3 or PIK3CD or PIK3R6

33. HMR_6557, EC 3.1.3.-
   H2O + phosphatidylinositol-3,4,5-trisphosphate → 1-phosphatidyl-1D-myo-inositol-3,4-bisphosphate + Pi  (cytosol)
   Genes: PHPT1 or MTMR1 or MTMR2 or MTMR8 or TNS2 or NT5DC3 or FIG4 or NT5C or SGPP1 or CTDSPL2 or MTMR6 or DUSP11 or PTPDC1 or PLPP7 or SGPP2 or MTMR14 or INPPL1 or PMPCA or INPP5F or NT5M or PLPP6 or SACM1L or MDP1
   Evidence: PMID 7556092

34. HMR_6592, EC 2.7.1.68
   1-phosphatidyl-1D-myo-inositol-3,4-bisphosphate + ATP → ADP + H+ + phosphatidylinositol-3,4,5-trisphosphate  (cytosol)
   Genes: PIP5K1A or PIP5KL1 or PIP5K1C
   Evidence: PMID 9211928, 10231032, 11493657, 10358929

35. Phosphatidylinositol-3, 4, 5-Trisphosphate 3-Phosphatase, EC 3.1.3.67
   H2O + phosphatidylinositol-3,4,5-trisphosphate → phosphatidylinositol-3,5-bisphosphate + Pi  (cytosol)
   Genes: PTEN
   Evidence: PMID 7556092

36. HMR_6559, EC 3.1.4.11
   H2O + phosphatidylinositol-4,5-bisphosphate → 1,2-diacylglycerol-LD-TAG pool + D-myo-inositol-1,4,5-trisphosphate + H+  (cytosol)
   Genes: PLCB4 or PLCH1 or PLCD4 or PLCG1 or PLCE1 or PLCB3 or PLCL2 or PLCD3 or PLCD1 or ENSG00000197943 or PLCXD2

37. HMR_6560, EC 3.1.3.56
   D-myo-inositol-1,4,5-trisphosphate + H2O → 1D-myo-inositol-1,4-bisphosphate + Pi  (cytosol)
   Genes: INPP5A or INPP5K or INPP5J

38. HMR_6561, EC 3.1.3.57
   1D-myo-inositol-1,4-bisphosphate + H2O → 1D-myo-inositol-4-phosphate + Pi  (cytosol)
   Genes: INPP1

39. HMR_6562, EC 3.1.3.25
   1D-myo-inositol-4-phosphate + H2O → inositol + Pi  (cytosol)
   Genes: BPNT2 or IMPA1 or IMPA2

40. HMR_6563, EC 2.7.1.127
   ATP + D-myo-inositol-1,4,5-trisphosphate → 1D-myo-inositol-1,3,4,5-tetrakisphosphate + ADP + H+  (cytosol)
   Genes: ITPKC or ITPKA or ITPKB

41. HMR_6564, EC 3.1.3.62
   1D-myo-inositol-1,3,4,5-tetrakisphosphate + H2O → D-myo-inositol-1,4,5-trisphosphate + Pi  (cytosol)
   Genes: MINPP1

42. HMR_6573, EC 2.7.1.151
   ATP + D-myo-inositol-1,4,5-trisphosphate → 1D-myo-inositol-1,4,5,6-tetrakisphosphate + ADP + H+  (cytosol)
   Genes: IPMK

43. HMR_6574, EC 2.7.1.151
   1D-myo-inositol-1,4,5,6-tetrakisphosphate + ATP → 1D-myo-inositol-1,3,4,5,6-pentakisphosphate + ADP + H+  (cytosol)
   Genes: IPMK

44. HMR_6575, EC 2.7.1.134
   1D-myo-inositol-1,3,4,5,6-pentakisphosphate + ADP + H+ ⇌ 1D-myo-inositol-3,4,5,6-tetrakisphosphate + ATP  (cytosol)
   Genes: ITPK1

45. HMR_6576, EC 2.7.1.158
   1D-myo-inositol-1,3,4,5,6-pentakisphosphate + ATP → ADP + H+ + myo-inositol-hexakisphosphate  (cytosol)
   Genes: IPPK

46. HMR_7652, EC 2.7.4.21
   ATP + myo-inositol-hexakisphosphate → 5-pp-inspP5 + ADP  (cytosol)
   Genes: IP6K2 or PPIP5K2 or PPIP5K1 or IP6K1

47. HMR_7655, EC 3.6.1.52
   5-pp-inspP5 + H2O → H+ + myo-inositol-hexakisphosphate + Pi  (cytosol)
   Genes: NUDT4 or NUDT11 or NUDT3

48. HMR_7656, EC 2.7.4.24
   5-pp-inspP5 + ATP → 1D-myo-inositol-bisdiphosphate-tetrakisphosphate + ADP  (cytosol)
   Genes: PPIP5K2 or PPIP5K1

49. HMR_8835, EC 2.7.4.21
   1D-myo-inositol-bisdiphosphate-tetrakisphosphate + 2 H2O → 1D-myo-inositol-1,3,4,5,6-pentakisphosphate + Pi + PPi  (cytosol)
   Genes: IP6K2 or PPIP5K2 or PPIP5K1 or IP6K1

50. Diphosphoinositol-1, 3, 4, 6-Tetrakisphosphate Diphosphohydrolase, EC 3.1.4.3
   1D-myo-inositol-bisdiphosphate-tetrakisphosphate + H2O → 1D-myo-inositol-1,3,4,5,6-pentakisphosphate + H+ + Pi  (cytosol)
   Genes: IP6K1
   Evidence: PMID 11502751

51. HMR_6565, EC 3.1.3.56, 3.1.3.86
   1D-myo-inositol-1,3,4,5-tetrakisphosphate + H2O → 1D-myo-inositol-1,3,4-trisphosphate + Pi  (cytosol)
   Genes: INPP5A or INPP5K or INPP5J

52. HMR_6566, EC 2.7.1.159
   1D-myo-inositol-1,3,4-trisphosphate + ATP → 1D-myo-inositol-1,3,4,5-tetrakisphosphate + ADP + H+  (cytosol)
   Genes: ITPK1

53. HMR_6567, EC 2.7.1.159
   1D-myo-inositol-1,3,4-trisphosphate + ATP → 1D-myo-inositol-1,3,4,6-tetrakisphosphate + ADP + H+  (cytosol)
   Genes: ITPK1

54. HMR_6568, EC 2.7.1.140
   1D-myo-inositol-1,3,4,6-tetrakisphosphate + ATP → 1D-myo-inositol-1,3,4,5,6-pentakisphosphate + ADP + H+  (cytosol)
   Genes: IPMK

55. HMR_6569, EC 3.1.3.57
   1D-myo-inositol-1,3,4-trisphosphate + H2O → 1D-myo-inositol-3,4-bisphosphate + Pi  (cytosol)
   Genes: INPP1

56. HMR_6570, EC 3.1.3.66
   1D-myo-inositol-3,4-bisphosphate + H2O → 1D-myo-inositol-3-phosphate + Pi  (cytosol)
   Genes: INPP4A or INPP4B

57. HMR_8801
   1D-myo-inositol-1,3,4-trisphosphate + H2O → inositol-1,3-bisphosphate + Pi  (cytosol)

58. HMR_8802
   H2O + inositol-1,3-bisphosphate → inositol-1-phosphate + Pi  (cytosol)
   Genes: MTM1

59. HMR_8822, EC 3.1.4.11
   1-phosphatidyl-1D-myo-inositol-4-phosphate + H2O → 1,2-diacylglycerol-LD-TAG pool + 1D-myo-inositol-1,4-bisphosphate + H+  (cytosol)
   Genes: PLCB4 or PLCH1 or PLCD4 or PLCG1 or PLCE1 or PLCB3 or PLCL2 or PLCD3 or PLCD1 or ENSG00000197943 or PLCXD2

60. HMR_8815, EC 2.7.1.68
   1-phosphatidyl-1D-myo-inositol-3-phosphate + ATP → ADP + H+ + phosphatidylinositol-3,5-bisphosphate  (cytosol)
   Genes: PIP5K1A or PIP5KL1 or PIP5K1C

61. 1-Phosphatidylinositol-4-Phosphate 5-Kinase, EC 2.7.1.68
   ATP + PI pool → 1-phosphatidyl-1D-myo-inositol-5-phosphate + ADP  (Golgi apparatus)
   Genes: PIP5K1A or PIP5KL1 or PIP5K1C
   Evidence: PMID 9211928, 10231032, 11493657, 10358929

62. Phosphatidylinositol-3, 4, 5-Trisphosphate 3-Phosphatase, EC 3.1.3.67
   1-phosphatidyl-1D-myo-inositol-5-phosphate + H2O → PI pool + Pi  (Golgi apparatus)
   Genes: PTEN
   Evidence: PMID 7556092, 9367831

63. HMR_6581, EC 2.7.1.68
   ATP + PI pool → 1-phosphatidyl-1D-myo-inositol-5-phosphate + ADP  (endoplasmic reticulum)
   Genes: PIP5K1A or PIP5KL1 or PIP5K1C
   Evidence: PMID 9211928, 10231032, 11493657, 10358929

64. HMR_6585, EC 3.1.3.67
   1-phosphatidyl-1D-myo-inositol-5-phosphate + H2O → PI pool + Pi  (endoplasmic reticulum)
   Genes: PTEN
   Evidence: PMID 7556092, 9367831

65. HMR_8799, EC 2.7.1.151
   1D-myo-inositol-1,3,4,5-tetrakisphosphate + ATP → 1D-myo-inositol-1,3,4,5,6-pentakisphosphate + ADP + H+  (nucleus)
   Genes: IPMK

66. HMR_8803, EC 2.7.1.151
   1D-myo-inositol-1,4,5,6-tetrakisphosphate + ATP → 1D-myo-inositol-1,3,4,5,6-pentakisphosphate + ADP + H+  (nucleus)
   Genes: IPMK

67. HMR_8804, EC 2.7.1.151
   ATP + D-myo-inositol-1,4,5-trisphosphate → 1D-myo-inositol-1,4,5,6-tetrakisphosphate + ADP + H+  (nucleus)
   Genes: IPMK

68. HMR_8805, EC 2.7.1.151
   ATP + D-myo-inositol-1,4,5-trisphosphate → 1D-myo-inositol-1,3,4,5-tetrakisphosphate + ADP + H+  (nucleus)
   Genes: IPMK

69. HMR_8807, EC 3.1.3.67
   H2O + phosphatidylinositol-3,4,5-trisphosphate → phosphatidylinositol-4,5-bisphosphate + Pi  (nucleus)
   Genes: PTEN

70. HMR_8816
   ATP + phosphatidylinositol-4,5-bisphosphate → ADP + H+ + phosphatidylinositol-3,4,5-trisphosphate  (nucleus)
   Genes: PIK3CB or PIK3CA or PIK3CD

71. HMR_8808
   H2O + phosphatidylinositol-3,4,5-trisphosphate → 1-phosphatidyl-1D-myo-inositol-3,4-bisphosphate + Pi  (nucleus)
   Genes: INPPL1

72. HMR_8809
   1-phosphatidyl-1D-myo-inositol-3,4-bisphosphate + H2O → 1-phosphatidyl-1D-myo-inositol-4-phosphate + Pi  (nucleus)
   Genes: MTM1

73. HMR_8819
   1-phosphatidyl-1D-myo-inositol-4-phosphate + ATP → 1-phosphatidyl-1D-myo-inositol-3,4-bisphosphate + ADP + H+  (nucleus)
   Genes: PIK3C2A and PIK3C2B

74. HMR_8810
   1-phosphatidyl-1D-myo-inositol-3,4-bisphosphate + H2O → 1-phosphatidyl-1D-myo-inositol-3-phosphate + Pi  (nucleus)
   Genes: INPP4A or INPP4B

75. HMR_8812
   1-phosphatidyl-1D-myo-inositol-3-phosphate + H2O → PI pool + Pi  (nucleus)
   Genes: MTM1

76. HMR_8829
   ATP + PI pool → 1-phosphatidyl-1D-myo-inositol-3-phosphate + ADP + H+  (nucleus)
   Genes: PIK3C3

77. HMR_8814
   1-phosphatidyl-1D-myo-inositol-3-phosphate + ATP → 1-phosphatidyl-1D-myo-inositol-3,4-bisphosphate + ADP + H+  (nucleus)
   Genes: PIP5K1A or PIP5KL1 or PIP5K1C

78. HMR_8811
   1-phosphatidyl-1D-myo-inositol-3,4-bisphosphate + ATP → ADP + H+ + phosphatidylinositol-3,4,5-trisphosphate  (nucleus)
   Genes: PIP5K1A or PIP5KL1 or PIP5K1C

79. HMR_8830
   ATP + PI pool → 1-phosphatidyl-1D-myo-inositol-4-phosphate + ADP + H+  (nucleus)
   Genes: PI4K2B or PI4KB or PI4K2A or PI4KA or ENSG00000281028

80. HMR_8821
   1-phosphatidyl-1D-myo-inositol-4-phosphate + ATP → ADP + H+ + phosphatidylinositol-4,5-bisphosphate  (nucleus)
   Genes: PIP5K1A or PIP5KL1 or PIP5K1C

81. HMR_8817
   H2O + phosphatidylinositol-4,5-bisphosphate → 1-phosphatidyl-1D-myo-inositol-4-phosphate + Pi  (nucleus)
   Genes: SYNJ2 or OCRL or INPP5E or SYNJ1 or INPP5B

82. HMR_8818, EC 3.1.4.11
   H2O + phosphatidylinositol-4,5-bisphosphate → 1,2-diacylglycerol-LD-TAG pool + D-myo-inositol-1,4,5-trisphosphate + H+  (nucleus)
   Genes: PLCB4 or PLCD4 or PLCG1 or PLCE1 or PLCB3 or PLCD3 or PLCD1 or ENSG00000197943

83. HMR_8831
   ATP + PI pool → 1-phosphatidyl-1D-myo-inositol-5-phosphate + ADP  (nucleus)
   Genes: PIP5K1A or PIP5KL1 or PIP5K1C

84. HMR_8826
   1-phosphatidyl-1D-myo-inositol-5-phosphate + ATP → ADP + phosphatidylinositol-4,5-bisphosphate  (nucleus)
   Genes: PIP4K2A or PIP4K2C or PIP4K2B

Genes: PLCB4, PLCH1, PLCD4, PLCG1, PLCE1, PLCB3, PLCL2, PLCD3, PLCD1, ENSG00000197943, PLCXD2, ISYNA1, BPNT2, IMPA1, IMPA2, PIK3C3, MTMR12, MTM1, PIKFYVE, PHPT1, MTMR1, MTMR2, MTMR8, TNS2, NT5DC3, FIG4, NT5C, SGPP1, CTDSPL2, MTMR6, DUSP11, PTPDC1, PLPP7, SGPP2, MTMR14, INPPL1, PMPCA, INPP5F, NT5M, PLPP6, SACM1L, MDP1, PI4K2B, PI4KB, PI4K2A, PI4KA, ENSG00000281028, PIK3C2A, PIK3C2B, INPP4A, INPP4B, PTEN, PIP5K1A, PIP5KL1, PIP5K1C, SYNJ2, OCRL, INPP5E, SYNJ1, INPP5B, PIP4P2, PIP4P1, PIP4K2A, PIP4K2C, PIP4K2B, PIK3CA, PIK3R1, PIK3CB, PIK3R2, PIK3R3, PIK3CD, PIK3R6, INPP5A, INPP5K, INPP5J, INPP1, ITPKC, ITPKA, ITPKB, MINPP1, ITPK1, IPMK, IPPK, IP6K2, PPIP5K2, PPIP5K1, IP6K1, NUDT4, NUDT11, NUDT3